bin_005 (David-Lee86/min-com-choc): pyrimidine deoxyribonucleosides salvage
Organism: an organism or community that the file does not name
5 reactions and 4 genes.

1. Deoxycytidine aminohydrolase
   H+ + H2O + 2'-deoxycytidine => 2'-deoxyuridine + ammonium  (cytosol)
   Genes: bin_005_contig13_92182_92574_-

2. ATP:deoxyuridine 5'-phosphotransferase
   2'-deoxyuridine + ATP => H+ + dUMP + ADP  (cytosol)
   Genes: bin_005_contig31_16353_16970_-

3. 5,10-Methylenetetrahydrofolate:dUMP C-methyltransferase
   a 5,10-methylenetetrahydrofolate + dUMP => dTMP + a 7,8-dihydrofolate  (cytosol)
   Genes: (bin_005_contig13_75053_75226_+) or (bin_005_contig13_75277_76020_+)

4. ATP:thymidine 5'-phosphotransferase
   thymidine + ATP => H+ + dTMP + ADP  (cytosol)
   Genes: bin_005_contig31_16353_16970_-

5. ATP:deoxycitidine 5'-phosphotransferase
   2'-deoxycytidine + a nucleoside triphosphate => dCMP + a nucleoside diphosphate + H+  (cytosol)

Genes: bin_005_contig31_16353_16970_-, bin_005_contig13_92182_92574_-, bin_005_contig13_75053_75226_+, bin_005_contig13_75277_76020_+